One subsystem of AGORA2 Streptococcus agalactiae GB00083, a genome-scale metabolic model of Streptococcus agalactiae GB00083, version 2.01: 3 reactions and 3 genes.

reaction | equation | compartment | EC | gene rule | PMID
6, 7-Dihydropteridine Reductase | 6,7-dihydrobiopterin + H+ + NADH => NAD+ + 5,6,7,8-tetrahydrobiopterin | cytosol | 1.5.1.34 | SAG0307_RS116595 or SAG0307_RS119950 | -
GTP Cyclohydrolase I | GTP + H2O => 7,8-dihydroneopterin 3-triphosphate(4-) + Formate + H+ | cytosol | 3.5.4.16 | 1154898.3.1633_1.peg | -
NADPH:6, 7-Dihydropteridine Oxidoreductase Ec:1.5.1.34 | 6,7-dihydrobiopterin + H+ + NADPH => NADP+ + 5,6,7,8-tetrahydrobiopterin | cytosol | - | SAG0307_RS119950 or SAG0307_RS116595 | -

Genes: SAG0307_RS116595, SAG0307_RS119950, 1154898.3.1633_1.peg

Subsystem: Tetrahydrobiopterin metabolism